bin.57 (ParkinsonLab/Chicken_microbiome): fatty acid elongation -- saturated
Organism: an organism or community that the file does not name
29 reactions and 1 gene.

1. Butyryl-[acyl-carrier protein]:malonyl-CoA C-acyltransferase(decarboxylating, oxoacyl- and enoyl-reducing), EC 2.3.1.85, 2.3.1.86
   H+ + NADH + But-2-enoyl-[acyl-carrier protein] -> NAD + Butyryl-ACP  (cytosol)
   Genes: k141_518406_1736_189

2. butyryl-[acyl-carrier protein]:malonyl-[acyl-carrier-protein] C-acyltransferase (decarboxylating), EC 2.3.1.85, 2.3.1.86
   H+ + Butyryl-ACP + Malonyl-acyl-carrierprotein- -> CO2 + 3-Oxohexanoyl-[acp] + ACP  (cytosol)
   Genes: k141_518406_1736_189

3. (3R)-3-Hydroxyhexanoyl-[acyl-carrier-protein]:NADP+ oxidoreductase, EC 2.3.1.85, 2.3.1.86
   NADP + D-3-Hydroxyhexanoyl-[acp] <-> H+ + NADPH + 3-Oxohexanoyl-[acp]  (cytosol)
   Genes: k141_518406_1736_189

4. Dodecanoyl-[acyl-carrier protein]:malonyl-CoA C-acyltransferase(decarboxylating, oxoacyl- and enoyl-reducing), EC 2.3.1.85, 2.3.1.86
   H+ + NADH + (2E)-Dodecenoyl-[acp] -> NAD + Dodecanoyl-ACP  (cytosol)
   Genes: k141_518406_1736_189

5. dodecanoyl-[acyl-carrier-protein]:malonyl-[acyl-carrier-protein] C-acyltransferase (decarboxylating), EC 2.3.1.85, 2.3.1.86
   H+ + Dodecanoyl-ACP + Malonyl-acyl-carrierprotein- -> CO2 + 3-oxotetradecanoyl-acp + ACP  (cytosol)
   Genes: k141_518406_1736_189

6. (3R)-3-Hydroxytetradecanoyl-[acyl-carrier-protein]:NADP+ oxidoreductase, EC 2.3.1.85, 2.3.1.86
   NADP + HMA <-> H+ + NADPH + 3-oxotetradecanoyl-acp  (cytosol)
   Genes: k141_518406_1736_189

7. (3R)-3-Hydroxybutanoyl-[acyl-carrier-protein] hydro-lyase, EC 2.3.1.85, 2.3.1.86
   D-3-Hydroxyhexanoyl-[acp] <-> H2O + (2E)-Hexenoyl-[acp]  (cytosol)
   Genes: k141_518406_1736_189

8. Hexanoyl-[acyl-carrier protein]:malonyl-CoA C-acyltransferase(decarboxylating, oxoacyl- and enoyl-reducing), EC 2.3.1.85, 2.3.1.86
   H+ + NADH + (2E)-Hexenoyl-[acp] -> NAD + Hexanoyl-ACP  (cytosol)
   Genes: k141_518406_1736_189

9. hexanoyl-[acyl-carrier protein]:malonyl-[acyl-carrier-protein] C-acyltransferase (decarboxylating), EC 2.3.1.85, 2.3.1.86
   H+ + Hexanoyl-ACP + Malonyl-acyl-carrierprotein- -> CO2 + 3-oxooctanoyl-acp + ACP  (cytosol)
   Genes: k141_518406_1736_189

10. (3R)-3-Hydroxyoctanoyl-[acyl-carrier-protein]:NADP+ oxidoreductase, EC 2.3.1.85, 2.3.1.86
   NADP + (R)-3-Hydroxyoctanoyl-[acyl-carrier protein] <-> H+ + NADPH + 3-oxooctanoyl-acp  (cytosol)
   Genes: k141_518406_1736_189

11. Hexanoyl-[acyl-carrier protein]:oxoacyl- and enoyl-reducing and thioester-hydrolysing), EC 2.3.1.86, 2.3.1.85
   H+ + NADPH + (2E)-Hexenoyl-[acp] -> NADP + Hexanoyl-ACP  (cytosol)
   Genes: k141_518406_1736_189

12. (3R)-3-Hydroxypalmitoyl-[acyl-carrier-protein] hydro-lyase, EC 2.3.1.85, 2.3.1.86
   R-3-hydroxypalmitoyl-acyl-carrierprotein- <-> H2O + (2E)-Hexadecenoyl-[acp]  (cytosol)
   Genes: k141_518406_1736_189

13. Hexadecanoyl-[acyl-carrier protein]:malonyl-CoA C-acyltransferase(decarboxylating, oxoacyl- and enoyl-reducing), EC 2.3.1.85, 2.3.1.86
   H+ + NADH + (2E)-Hexadecenoyl-[acp] -> NAD + hexadecanoyl-acp  (cytosol)
   Genes: k141_518406_1736_189

14. (3R)-3-Hydroxybutanoyl-[acyl-carrier-protein] hydro-lyase, EC 2.3.1.85, 2.3.1.86
   (R)-3-Hydroxyoctanoyl-[acyl-carrier protein] -> H2O + (2E)-Octenoyl-[acp]  (cytosol)
   Genes: k141_518406_1736_189

15. Octanoyl-[acyl-carrier protein]:malonyl-CoA C-acyltransferase(decarboxylating, oxoacyl- and enoyl-reducing), EC 2.3.1.85, 2.3.1.86
   H+ + NADH + (2E)-Octenoyl-[acp] -> NAD + Octanoyl-ACP  (cytosol)
   Genes: k141_518406_1736_189

16. Octanoyl-[acyl-carrier protein]:malonyl-[acyl-carrier-protein] C-acyltransferase (decarboxylating), EC 2.3.1.85, 2.3.1.86
   H+ + Octanoyl-ACP + Malonyl-acyl-carrierprotein- -> CO2 + 3-oxodecanoyl-acp + ACP  (cytosol)
   Genes: k141_518406_1736_189

17. (3R)-3-Hydroxydecanoyl-[acyl-carrier-protein]:NADP+ oxidoreductase, EC 2.3.1.85, 2.3.1.86
   H+ + NADPH + 3-oxodecanoyl-acp -> NADP + (R)-3-Hydroxydecanoyl-[acyl-carrier protein]  (cytosol)
   Genes: k141_518406_1736_189

18. (3R)-3-Hydroxybutanoyl-[acyl-carrier-protein] hydro-lyase, EC 2.3.1.85, 2.3.1.86
   (R)-3-Hydroxydecanoyl-[acyl-carrier protein] <-> H2O + (2E)-Decenoyl-[acp]  (cytosol)
   Genes: k141_518406_1736_189

19. Decanoyl-[acyl-carrier protein]:malonyl-CoA C-acyltransferase(decarboxylating, oxoacyl- and enoyl-reducing), EC 2.3.1.85, 2.3.1.86
   H+ + NADH + (2E)-Decenoyl-[acp] -> NAD + Decanoyl-ACP  (cytosol)
   Genes: k141_518406_1736_189

20. Decanoyl-[acyl-carrier protein]:malonyl-[acyl-carrier-protein] C-acyltransferase (decarboxylating), EC 2.3.1.85, 2.3.1.86
   H+ + Decanoyl-ACP + Malonyl-acyl-carrierprotein- -> CO2 + 3-oxododecanoyl-acp + ACP  (cytosol)
   Genes: k141_518406_1736_189

21. (3R)-3-Hydroxydodecanoyl-[acyl-carrier-protein]:NADP+ oxidoreductase, EC 2.3.1.85, 2.3.1.86
   NADP + D-3-Hydroxydodecanoyl-[acp] <-> H+ + NADPH + 3-oxododecanoyl-acp  (cytosol)
   Genes: k141_518406_1736_189

22. Octanoyl-[acyl-carrier protein]:malonyl-CoA C-acyltransferase(decarboxylating, oxoacyl- and enoyl-reducing and thioester-hydrolysing), EC 2.3.1.86, 2.3.1.85
   H+ + NADPH + (2E)-Octenoyl-[acp] -> NADP + Octanoyl-ACP  (cytosol)
   Genes: k141_518406_1736_189

23. (3R)-3-Hydroxypalmitoyl-[acyl-carrier-protein] hydro-lyase, EC 2.3.1.85, 2.3.1.86
   HMA <-> H2O + (2E)-Tetradecenoyl-[acp]  (cytosol)
   Genes: k141_518406_1736_189

24. Tetradecanoyl-[acyl-carrier protein]:malonyl-CoA C-acyltransferase(decarboxylating, oxoacyl- and enoyl-reducing), EC 2.3.1.85, 2.3.1.86
   H+ + NADH + (2E)-Tetradecenoyl-[acp] -> NAD + Myristoyl-ACP  (cytosol)
   Genes: k141_518406_1736_189

25. Tetradecanoyl-[acyl-carrier protein]:malonyl-[acyl-carrier-protein] C-acyltransferase (decarboxylating), EC 2.3.1.85, 2.3.1.86
   H+ + Myristoyl-ACP + Malonyl-acyl-carrierprotein- -> CO2 + 3-oxohexadecanoyl-acp + ACP  (cytosol)
   Genes: k141_518406_1736_189

26. (3R)-3-Hydroxypalmitoyl-[acyl-carrier-protein]:NADP+ oxidoreductase, EC 2.3.1.85, 2.3.1.86
   NADP + R-3-hydroxypalmitoyl-acyl-carrierprotein- <-> H+ + NADPH + 3-oxohexadecanoyl-acp  (cytosol)
   Genes: k141_518406_1736_189

27. (3R)-3-Hydroxybutanoyl-[acyl-carrier protein]:NADP+ oxidoreductase, EC 2.3.1.85, 2.3.1.86
   NADP + (R)-3-Hydroxybutanoyl-[acyl-carrier protein] <-> H+ + NADPH + Acetoacetyl-ACP  (cytosol)
   Genes: k141_518406_1736_189

28. Acyl-[acyl-carrier-protein]:malonyl-[acyl-carrier-protein] C-acyltransferase (decarboxylating), EC 2.3.1.85, 2.3.1.86
   H+ + Malonyl-acyl-carrierprotein- + Acetyl-ACP -> CO2 + Acetoacetyl-ACP + ACP  (cytosol)
   Genes: k141_518406_1736_189

29. Dodecanoyl-[acyl-carrier protein]: malonyl-CoA C-acyltransferase(decarboxylating, oxoacyl- and enoyl-reducing and thioester-hydrolysing), EC 2.3.1.86, 2.3.1.85
   H+ + NADPH + (2E)-Dodecenoyl-[acp] -> NADP + Dodecanoyl-ACP  (cytosol)
   Genes: k141_518406_1736_189